# Thiamine metabolism - Helicobacter pylori oki828
KEGG pathway hpyh00730
Organism: Helicobacter pylori oki828 (Prokaryotes > Bacteria > Campylobacterota > Helicobacter)
The steps and any description are KEGG's general ones. This genome's genes are matched to them by orthology.
Class: Metabolism > Metabolism of cofactors and vitamins

## Thiamine salvage pathway, HMP/HET => TMP (module M00899, complete in this genome)
1. 5-(2-Hydroxyethyl)-4-methylthiazole => 4-Methyl-5-(2-phosphooxyethyl)thiazole. ATP + 5-(2-Hydroxyethyl)-4-methylthiazole <=> ADP + 4-Methyl-5-(2-phosphooxyethyl)thiazole (R04448, EC 2.7.1.50). Catalysed by hydroxyethylthiazole kinase: HPOKI828_04310.
2. New starting compound: 4-Amino-5-hydroxymethyl-2-methylpyrimidine => 4-Amino-2-methyl-5-(phosphooxymethyl)pyrimidine. ATP + 4-Amino-5-hydroxymethyl-2-methylpyrimidine <=> ADP + 4-Amino-2-methyl-5-(phosphooxymethyl)pyrimidine (R03471, EC 2.7.1.49). Catalysed by hydroxymethylpyrimidine/phosphomethylpyrimidine kinase: HPOKI828_04305.
3. 4-Amino-2-methyl-5-(phosphooxymethyl)pyrimidine => 4-Amino-5-hydroxymethyl-2-methylpyrimidine diphosphate. ATP + 4-Amino-2-methyl-5-(phosphooxymethyl)pyrimidine <=> ADP + 4-Amino-5-hydroxymethyl-2-methylpyrimidine diphosphate (R04509, EC 2.7.4.7). Catalysed by hydroxymethylpyrimidine/phosphomethylpyrimidine kinase: HPOKI828_04305.
4. 4-Amino-5-hydroxymethyl-2-methylpyrimidine diphosphate + 4-Methyl-5-(2-phosphooxyethyl)thiazole => Thiamin monophosphate. 4-Amino-5-hydroxymethyl-2-methylpyrimidine diphosphate + 4-Methyl-5-(2-phosphooxyethyl)thiazole <=> Diphosphate + Thiamin monophosphate (R03223, EC 2.5.1.3). Catalysed by thiamine-phosphate pyrophosphorylase: HPOKI828_04300.

## Further reactions
  4-Amino-5-hydroxymethyl-2-methylpyrimidine diphosphate + 2-(2-Carboxy-4-methylthiazol-5-yl)ethyl phosphate => Thiamin monophosphate. 4-Amino-5-hydroxymethyl-2-methylpyrimidine diphosphate + 2-(2-Carboxy-4-methylthiazol-5-yl)ethyl phosphate <=> Thiamin monophosphate + Diphosphate + CO2 (R10712, EC 2.5.1.3). Catalysed by thiamine-phosphate pyrophosphorylase: HPOKI828_04300.
  Thiamine => Thiamin diphosphate. ATP + Thiamine <=> AMP + Thiamin diphosphate (R00619, EC 2.7.6.2). Catalysed by thiamine pyrophosphokinase: HPOKI828_06540.
  Thiamin diphosphate => Thiamin triphosphate. Thiamin diphosphate + ADP <=> Thiamin triphosphate + AMP (R11319, EC 2.7.4.3). Catalysed by adenylate kinase: HPOKI828_03150.
  Thiamine => 4-Amino-5-hydroxymethyl-2-methylpyrimidine + 5-(2-Hydroxyethyl)-4-methylthiazole. Thiamine + H2O <=> 4-Amino-5-hydroxymethyl-2-methylpyrimidine + 5-(2-Hydroxyethyl)-4-methylthiazole + H+ (R02133, EC 3.5.99.2). Catalysed by thiaminase (transcriptional activator TenA): HPOKI828_06530.
  4-Amino-5-aminomethyl-2-methylpyrimidine => 4-Amino-5-hydroxymethyl-2-methylpyrimidine. 4-Amino-5-aminomethyl-2-methylpyrimidine + H2O <=> 4-Amino-5-hydroxymethyl-2-methylpyrimidine + Ammonia (R09993, EC 3.5.99.2). Catalysed by thiaminase (transcriptional activator TenA): HPOKI828_06530.
  D-Glyceraldehyde 3-phosphate + Pyruvate => 1-Deoxy-D-xylulose 5-phosphate. Pyruvate + D-Glyceraldehyde 3-phosphate <=> 1-Deoxy-D-xylulose 5-phosphate + CO2 (R05636, EC 2.2.1.7). Catalysed by 1-deoxy-D-xylulose-5-phosphate synthase: HPOKI828_01850.
  [Enzyme]-cysteine + L-Cysteine => [Enzyme]-S-sulfanylcysteine. [Enzyme]-cysteine + L-Cysteine <=> [Enzyme]-S-sulfanylcysteine + L-Alanine (R07460, EC 2.8.1.7). Catalysed by cysteine desulfurase: HPOKI828_01185.

## Modules complete in this genome
  Thiamine salvage pathway, HMP/HET => TMP (M00899)
